Cardiolipin Biosynthesis CL(i-12:0/i-18:0/i-21:0/a-25:0) (SMP0053275, PW054183)

Organism: Homo sapiens
Category: Disease

Description:
Cardiolipin (CL) is an important component of the inner mitochondrial membrane where it constitutes about 20% of the total lipid composition. It is essential for the optimal function of numerous enzymes that are involved in mitochondrial energy metabolism. (Wikipedia) Cardiolipin biosynthesis occurs mainly in the mitochondria, but there also exists an alternative synthesis route for CDP-diacylglycerol that takes place in the endoplasmic reticulum. This second route may supplement this pathway. All membrane-localized enzymes are coloured dark green in the image. First, dihydroxyacetone phosphate (or glycerone phosphate) from glycolysis is used by the cytosolic enzyme glycerol-3-phosphate dehydrogenase [NAD(+)] to synthesize sn-glycerol 3-phosphate. Second, the mitochondrial outer membrane enzyme glycerol-3-phosphate acyltransferase esterifies an acyl-group to the sn-1 position of sn-glycerol 3-phosphate to form 1-acyl-sn-glycerol 3-phosphate (lysophosphatidic acid or LPA). Third, the enzyme 1-acyl-sn-glycerol-3-phosphate acyltransferase converts LPA into phosphatidic acid (PA or 1,2-diacyl-sn-glycerol 3-phosphate) by esterifying an acyl-group to the sn-2 position of the glycerol backbone. PA is then transferred to the inner mitochondrial membrane to continue cardiolipin synthesis. Fourth, magnesium-dependent phosphatidate cytidylyltransferase catalyzes the conversion of PA into CDP-diacylglycerol. Fifth, CDP-diacylglycerol--glycerol-3-phosphate 3-phosphatidyltransferase synthesizes phosphatidylglycerophosphate (PGP). Sixth, phosphatidylglycerophosphatase and protein-tyrosine phosphatase dephosphorylates PGP to form phosphatidylglycerol (PG). Last, cardiolipin synthase catalyzes the synthesis of cardiolipin by transferring a phosphatidyl group from a second CDP-diacylglycerol to PG. It requires a divalent metal cation cofactor. Newly synthesized cardiolipins undergo remodeling, a process carried out by the enzyme tafazzin. A mutated tafazzin gene disrupts this post-synthetic remodeling and causes Barth syndrome (BTHS), an X-linked human disease (PMID: 16973164). BTHS patients seem to lack acyl specificity and consequently, many potential cardiolipin species can exist (PMID: 16226238).

Reactions:
1. NADH + Dihydroxyacetone phosphate + Hydrogen Ion => NAD + Glycerol 3-phosphate; catalyst: Glycerol-3-phosphate dehydrogenase [NAD(+)], cytoplasmic (GPD1)
2. Isododecanoyl-CoA + Glycerol 3-phosphate => Coenzyme A + LPA(i-12:0/0:0); catalyst: Glycerol-3-phosphate acyltransferase 1, mitochondrial (GPAM)
3. LPA(i-12:0/0:0) + Isooctadecanoyl-CoA => Coenzyme A + PA(i-12:0/i-18:0); catalyst: 1-acyl-sn-glycerol-3-phosphate acyltransferase epsilon (AGPAT5)
4. Cytidine triphosphate + PA(i-12:0/i-18:0) => CDP-DG(i-12:0/i-18:0) + Pyrophosphate; catalyst: Phosphatidate cytidylyltransferase 2 (CDS2); EC 2.7.7.41
5. CDP-DG(i-12:0/i-18:0) + Glycerol 3-phosphate => Cytidine monophosphate + PGP(i-12:0/i-18:0); catalyst: CDP-diacylglycerol--glycerol-3-phosphate 3-phosphatidyltransferase, mitochondrial (PGS1); EC 2.7.8.5
6. Water + PGP(i-12:0/i-18:0) => PG(i-12:0/i-18:0) + Phosphate; catalyst: Phosphatidylglycerophosphatase and protein-tyrosine phosphatase 1 (PTPMT1)
7. CDP-DG(i-21:0/a-25:0) + PG(i-12:0/i-18:0) => Cytidine monophosphate + CL(i-12:0/i-18:0/i-21:0/a-25:0); catalyst: Cardiolipin synthase (CRLS1)

Linked pathways:
Glycolysis via Dihydroxyacetone phosphate

Proteins:
Phosphatidate cytidylyltransferase 2 (CDS2, O95674); Cardiolipin synthase (CRLS1, Q9UJA2); CDP-diacylglycerol--glycerol-3-phosphate 3-phosphatidyltransferase, mitochondrial (PGS1, Q32NB8); Glycerol-3-phosphate acyltransferase 1, mitochondrial (GPAM, Q9HCL2); Glycerol-3-phosphate dehydrogenase [NAD(+)], cytoplasmic (GPD1, P21695); Phosphatidylglycerophosphatase and protein-tyrosine phosphatase 1 (PTPMT1, Q8WUK0); 1-acyl-sn-glycerol-3-phosphate acyltransferase epsilon (AGPAT5, Q9NUQ2)

Metabolites:
CDP-DG(i-12:0/i-18:0); CDP-DG(i-21:0/a-25:0); CL(i-12:0/i-18:0/i-21:0/a-25:0); Coenzyme A; Cytidine monophosphate; Cytidine triphosphate; Dihydroxyacetone phosphate; Glycerol 3-phosphate; Hydrogen Ion; Isododecanoyl-CoA; Isooctadecanoyl-CoA; LPA(i-12:0/0:0); NAD; NADH; PA(i-12:0/i-18:0); PG(i-12:0/i-18:0); PGP(i-12:0/i-18:0); Phosphate; Pyrophosphate; Water

References:
PMID 16678169, PMID 21173190, PMID 22409430, PMID 18238778, PMID 16460752, PMID 24549054, PMID 7772607, PMID 14702039, PMID 17974005